One subsystem of FNEF8-bin_25_2_model_KBase_model (celawson87/reverseEcology), a genome-scale metabolic model of an organism or community that the file does not name: 6 reactions and 5 genes.
The model file names no subsystems; reactions are grouped by the subsystem or pathway that their identifiers have in BiGG, VMH, KEGG or MetaCyc, so a group may be only a fragment of its pathway.

1. UDP N acetylmuramoyl L alanyl D glutamate L lysine gamma ligase ADP forming, EC 6.3.2.7
   ATP + L-Lysine + UDP-N-acetylmuramoyl-L-alanyl-D-glutamate ⇌ ADP + Phosphate + H+ + UDP-N-acetylmuramoyl-L-alanyl-D-glutamyl-L-lysine  (cytosol_0)
   Genes: FNEF8-bin_25_2.CDS.6625

2. Undecaprenyl-diphosphate phosphohydrolase, EC 3.6.1.27
   H2O + Bactoprenyl diphosphate → Phosphate + 2 H+ + Undecaprenylphosphate  (cytosol_0)
   Genes: FNEF8-bin_25_2.CDS.5554

3. UDPMurAcoyl L Ala D gamma Glu L Lys D Ala D Ala undecaprenyl phosphate phospho N acetylmuramoyl pentapeptide transferase, EC 2.7.8.13
   Undecaprenylphosphate + UDPMurAc(oyl-L-Ala-D-gamma-Glu-L-Lys-D-Ala-D-Ala) ⇌ UMP + MurAc(oyl-L-Ala-D-gamma-Glu-L-Lys-D-Ala-D-Ala)-diphospho- undecaprenol  (cytosol_0)
   Genes: FNEF8-bin_25_2.CDS.6466

4. UDP N acetylmuramoyl L alanyl gamma D glutamyl meso 2 6 diaminopimeloyl D alanyl D alanine undecaprenyl phosphate phospho N acetylmuramoyl pentapeptide transferase, EC 2.7.8.13
   Undecaprenylphosphate + UDP-N-acetylmuramoyl-L-alanyl-D-glutamyl-6-carboxy-L-lysyl-D-alanyl- D-alanine ⇌ UMP + Undecaprenyl-diphospho-N-acetylmuramoyl-L-alanyl-D-glutamyl-meso-2-6-diaminopimeloyl-D-alanyl-D-alanine  (cytosol_0)
   Genes: FNEF8-bin_25_2.CDS.6466

5. UDP N acetyl D glucosamine undecaprenyl diphospho N acetylmuramoyl L alanyl gamma D glutamyl meso 2 6 diaminopimeloyl D alanyl D alanine 4 beta N acetylglucosaminlytransferase, EC 2.4.1.227
   UDP-N-acetylglucosamine + Undecaprenyl-diphospho-N-acetylmuramoyl-L-alanyl-D-glutamyl-meso-2-6-diaminopimeloyl-D-alanyl-D-alanine ⇌ UDP + Undecaprenyl-diphospho-N-acetylmuramoyl--N-acetylglucosamine-L-ala-D-glu-meso-2-6-diaminopimeloyl-D-ala-D-ala  (cytosol_0)
   Genes: FNEF8-bin_25_2.CDS.6469 or FNEF8-bin_25_2.CDS.7061

6. UDP N acetyl D glucosamine N acetyl alpha D muramyloyl L Ala gamma D Glu L Lys D Ala D Ala diphosphoundecaprenol 4 beta N acetylglucosaminlytransferase, EC 2.4.1.227
   UDP-N-acetylglucosamine + MurAc(oyl-L-Ala-D-gamma-Glu-L-Lys-D-Ala-D-Ala)-diphospho- undecaprenol ⇌ UDP + Undecaprenyl-diphospho-N-acetylmuramoyl-(N-acetylglucosamine)-L-alanyl-gamma-D-glutamyl-L-lysyl-D-alanyl-D-alanine  (cytosol_0)
   Genes: FNEF8-bin_25_2.CDS.7061 or FNEF8-bin_25_2.CDS.6469

Subsystem: Peptidoglycan biosynthesis